Cardiolipin Biosynthesis CL(18:0/18:0/18:0/18:0) (SMP0081231, PW082247)

Organism: Arabidopsis thaliana
Category: Metabolic

Summary
Cardiolipin (CL) is an important component of the inner mitochondrial membrane, and it is essential for the optimal function of numerous enzymes that are involved in mitochondrial energy metabolism (Wikipedia). Cardiolipin biosynthesis occurs mainly in the mitochondria. All membrane-localized enzymes are coloured dark green in the image. First, dihydroxyacetone phosphate (or glycerone phosphate) from glycolysis is used by the chloroplastic enzyme glycerol-3-phosphate dehydrogenase [NAD(+)] to synthesize sn-glycerol 3-phosphate. Second, the mitochondrial enzyme glycerol-3-phosphate acyltransferase esterifies an acyl-group to the sn-1 position of sn-glycerol 3-phosphate to form 1-acyl-sn-glycerol 3-phosphate (lysophosphatidic acid or LPA). Third, the enzyme 1-acyl-sn-glycerol-3-phosphate acyltransferase converts LPA into phosphatidic acid (PA or 1,2-diacyl-sn-glycerol 3-phosphate) by esterifying an acyl-group to the sn-2 position of the glycerol backbone. PA is then transferred to the inner mitochondrial membrane to continue cardiolipin synthesis. Fourth, magnesium-dependent phosphatidate cytidylyltransferase catalyzes the conversion of PA into CDP-diacylglycerol. Fifth, CDP-diacylglycerol--glycerol-3-phosphate 3-phosphatidyltransferase synthesizes phosphatidylglycerophosphate (PGP). Sixth, phosphatidylglycerophosphatase and protein-tyrosine phosphatase dephosphorylates PGP to form phosphatidylglycerol (PG). Last, cardiolipin synthase catalyzes the synthesis of cardiolipin by transferring a phosphatidyl group from a second CDP-diacylglycerol to PG. It requires a divalent metal cation cofactor.

Reactions
1. NADH + Dihydroxyacetone phosphate + Hydrogen Ion => NAD + Glycerol 3-phosphate; catalysed by Glycerol-3-phosphate dehydrogenase [NAD(+)], chloroplastic (DHAPRD)
2. Stearoyl-CoA + Glycerol 3-phosphate => Coenzyme A + LPA(18:0/0:0); catalysed by glycerol-3-phosphate acyltransferase 1 (GPAT1)
3. Stearoyl-CoA + LPA(18:0/0:0) => Coenzyme A + PA(18:0/18:0); catalysed by 1-acyl-sn-glycerol-3-phosphate acyltransferase 3 (LPAT3)
4. Transport: PA(18:0/18:0) [Mitochondrial Outer Membrane] => PA(18:0/18:0) [Mitochondrial Inner Membrane]
5. Cytidine triphosphate + PA(18:0/18:0) => Pyrophosphate + CDP-DG(18:0/18:0); catalysed by Phosphatidate cytidylyltransferase 1 (CDS1); EC 2.7.7.41
6. CDP-DG(18:0/18:0) + Glycerol 3-phosphate => Cytidine monophosphate + PGP(18:0/18:0); catalysed by CDP-diacylglycerol--glycerol-3-phosphate 3-phosphatidyltransferase 1, chloroplastic (PGP1); EC 2.7.8.5
7. Water + PGP(18:0/18:0) => PG(18:0/18:0) + Phosphate; catalysed by Putative dual specificity protein phosphatase DSP8 (AT2G35680)
8. PG(18:0/18:0) + CDP-DG(18:0/18:0) => Cytidine monophosphate + CL(18:0/18:0/18:0/18:0); catalysed by Cardiolipin synthase (CMP-forming), mitochondrial (CLS)

Linked pathways
Glycolysis via Dihydroxyacetone phosphate

Proteins
Cardiolipin synthase (CMP-forming), mitochondrial (CLS, Q93YW7); Phosphatidate cytidylyltransferase 1 (CDS1, O04928); 1-acyl-sn-glycerol-3-phosphate acyltransferase 3 (LPAT3, Q9SYC8); Putative dual specificity protein phosphatase DSP8 (AT2G35680, Q9ZQP1); glycerol-3-phosphate acyltransferase 1 (GPAT1, Q9SHJ5); CDP-diacylglycerol--glycerol-3-phosphate 3-phosphatidyltransferase 1, chloroplastic (PGP1, O80952); Glycerol-3-phosphate dehydrogenase [NAD(+)] 1, chloroplastic (DHAPRD, Q9SCX9)

Metabolites
CDP-DG(18:0/18:0); CL(18:0/18:0/18:0/18:0); Coenzyme A; Cytidine monophosphate; Cytidine triphosphate; Dihydroxyacetone phosphate; Glycerol 3-phosphate; Hydrogen Ion; LPA(18:0/0:0); NAD; NADH; PA(18:0/18:0); PG(18:0/18:0); PGP(18:0/18:0); Phosphate; Pyrophosphate; Stearoyl-CoA; Water